One subsystem of Gut microbiome atlas model msp_0340, a genome-scale metabolic model of [Clostridium] leptum (metagenomic species pangenome msp_0340): 12 reactions.
The model file names no subsystems; reactions are grouped by the subsystem or pathway that their identifiers have in BiGG, VMH, KEGG or MetaCyc, so a group may be only a fragment of its pathway.

1. rxn00735, EC 1.1.1.85
   NADH + CO2 + 2-Oxobutyrate ⇌ NAD + D-erythro-3-Methylmalate  (cytosol)

2. rxn02751
   H2O + Citraconate ⇌ D-erythro-3-Methylmalate  (cytosol)

3. 3-Carboxy-3-hydroxy-4-methylpentanoate 3-methyl-2-oxobutanoate-lyase, EC 2.3.3.13, 4.1.3.12
   H2O + Acetyl-CoA + 3-Methyl-2-oxobutanoate → CoA + H+ + 2-Isopropylmalate  (cytosol)

4. 2-Isopropylmalate hydro-lyase, EC 4.2.1.33
   2-Isopropylmalate ⇌ H2O + 2-Isopropylmaleate  (cytosol)

5. 3-Isopropylmalate hydro-lyase, EC 4.2.1.33
   3-Isopropylmalate ⇌ H2O + 2-Isopropylmaleate  (cytosol)

6. (R)-2-Methylmalate hydro-lyase, EC 4.2.1.35
   D-Citramalate ⇌ H2O + Citraconate  (cytosol)

7. 3-Isopropylmalate:NAD+ oxidoreductase, EC 1.1.1.85
   NAD + 3-Isopropylmalate ⇌ NADH + H+ + 2-isopropyl-3-oxosuccinate  (cytosol)

8. (R)-2,3-Dihydroxy-3-methylbutanoate:NADP+ oxidoreductase, EC 1.1.1.86
   NADPH + H+ + 2-Oxo-3-hydroxyisovalerate → NADP + 2,3-Dihydroxy-isovalerate  (cytosol)

9. 2-aceto-2-hydroxybutanoate synthase, EC 4.1.3.18
   Pyruvate + H+ + 2-Oxobutyrate → CO2 + 2-Aceto-2-hydroxybutanoate  (cytosol)

10. (S)-2-Aceto-2-hydroxybutanoate:NADP+ oxidoreductase (isomerizing), EC 1.1.1.86, 5.4.99.3
   2-Aceto-2-hydroxybutanoate ⇌ (R)-3-Hydroxy-3-methyl-2-oxopentanoate  (cytosol)

11. (R)-2,3-Dihydroxy-3-methylpentanoate:NADP+ oxidoreductase, EC 1.1.1.86
   NADPH + H+ + (R)-3-Hydroxy-3-methyl-2-oxopentanoate → NADP + 2,3-Dihydroxy-3-methylvalerate  (cytosol)

12. (R)-2,3-Dihydroxy-3-methylpentanoate hydro-lyase, EC 4.2.1.9
   2,3-Dihydroxy-3-methylvalerate → H2O + 3MOP  (cytosol)

Subsystem: Valine, leucine and isoleucine biosynthesis